AGORA2 Bacteroides ovatus 3 8 47FAA: Lipopolysaccharide biosynthesis
Organism: Bacteroides ovatus 3 8 47FAA
30 reactions and 22 genes.

- D-Arabinose 5-phosphate + H2O + Phosphoenolpyruvate ⇌ 3-Deoxy-D-manno-octulosonate 8-phosphate + phosphate in the cytosol. 3-deoxy-D-manno-octulosonic-acid 8-phosphate synthease, reversible (EC 2.5.1.55), encoded by HMPREF1017_RS13385. MetaNetX MNXR3176.
- H2O + 3-Deoxy-D-manno-octulosonate 8-phosphate → 3-Deoxy-D-manno-2-octulosonate + phosphate in the cytosol. 3-deoxy-manno-octulosonate-8-phosphatase (EC 3.1.3.45), encoded by WP_004304399.1 or HMPREF1017_RS14345. MetaNetX MNXR3175.
- CTP + 3-Deoxy-D-manno-2-octulosonate → CMP-3-deoxy-D-manno-octulosonate + Diphosphate in the cytosol. 3-deoxy-manno-octulosonate cytidylyltransferase (EC 2.7.7.38), encoded by (HMPREF1017_RS19845 or WP_004303421.1) or (HMPREF1017_RS12560 or WP_004305391.1 or HMPREF1017_RS09990 or Bovatus_RS22935 [WP_004301949.1]). MetaNetX MNXR69298.
- CMP-3-deoxy-D-manno-octulosonate + KDO-lipid IV(A) ⇌ CMP + H+ + KDO(2)-lipid IV(A) in the cytosol. 3-deoxy-D-manno-octulosonic acid transferase (EC 2.4.99.13), encoded by HMPREF1017_RS00460. MetaNetX MNXR3620.
- Dodecanoyl-ACP (n-C12:0ACP) + KDO(2)-lipid IV(A) → acyl carrier protein + KDO(2)-lipid IV(A) with laurate in the cytosol. Endotoxin Synthesis (lauroyl transferase) (EC 2.3.1.-), encoded by HMPREF1017_RS04940. MetaNetX MNXR37169.
- KDO(2)-lipid IV(A) with laurate + Myristoyl-ACP (n-C14:0ACP) → acyl carrier protein + KDO(2)-lipid (A) in the cytosol. Endotoxin Synthesis (myristoyl transferase) (EC 2.3.1.-), no gene assigned. MetaNetX MNXR26675.
- ADP-L-glycero-D-manno-heptose + KDO(2)-lipid (A) → ADP + H+ + heptosyl-kdo2-lipidA in the cytosol. heptosyltransferase I (LPS core synthesis) (EC 2.4.1.-), no gene assigned. MetaNetX MNXR2941.
- ADP-L-glycero-D-manno-heptose + heptosyl-kdo2-lipidA → ADP + H+ + heptosyl-heptosyl-kdo2-lipidA in the cytosol. heptosyltransferase II (LPS core synthesis) (EC 2.4.1.-), no gene assigned. MetaNetX MNXR2942.
- ATP + heptosyl-heptosyl-kdo2-lipidA → ADP + H+ + phospho-heptosyl-heptosyl-kdo2-lipidA in the cytosol. LPS heptose kinase I (LPS core synthesis) (EC 2.7.1.166), no gene assigned. MetaNetX MNXR69227.
- ADP-L-glycero-D-manno-heptose + phospho-heptosyl-heptosyl-kdo2-lipidA → ADP + H+ + heptosyl-phospho-heptosyl-heptosyl-kdo2-lipidA in the cytosol. heptosyltransferase III (LPS core synthesis) (EC 2.4.1.-), no gene assigned. MetaNetX MNXR83108.
- ATP + heptosyl-phospho-heptosyl-heptosyl-kdo2-lipidA → ADP + H+ + phospho-heptosyl-phospho-heptosyl-heptosyl-kdo2-lipidA in the cytosol. LPS heptose kinase II (LPS core synthesis) (EC 2.7.1.167), no gene assigned. MetaNetX MNXR69228.
- CMP-3-deoxy-D-manno-octulosonate + phospho-heptosyl-phospho-heptosyl-heptosyl-kdo2-lipidA → CMP + H+ + kdo-phospho-heptosyl-phospho-heptosyl-heptosyl-kdo2-lipidA in the cytosol. 3-deoxy-D-manno-octulosonic acid transferase III (LPS core biosynthesis) (EC 2.4.99.12), no gene assigned. MetaNetX MNXR69478.
- dTDP-L-rhamnose + kdo-phospho-heptosyl-phospho-heptosyl-heptosyl-kdo2-lipidA → dTDP + H+ + inner core oligosaccharide lipid A (E coli) in the cytosol. rhamnosyltransferase I (LPS core biosynthesis) (EC 2.4.1.-), no gene assigned. MetaNetX MNXR94267.
- inner core oligosaccharide lipid A (E coli) + UDPglucose → glucosyl-inner core oligosaccharide lipid A + H+ + UDP in the cytosol. glucosyltransferase I (LPS core synthesis) (EC 2.4.1.-), no gene assigned. MetaNetX MNXR94192.
- glucosyl-inner core oligosaccharide lipid A + UDPglucose → galactosyl-glucosyl-inner core oligosaccharide lipid A + H+ + UDP in the cytosol. galactosyltransferase I (LPS core synthesis) (EC 2.4.1.-), no gene assigned. MetaNetX MNXR69104.
- galactosyl-glucosyl-inner core oligosaccharide lipid A + UDPglucose → glucosyl-galactosyl-glucosyl-inner core oligosaccharide lipid A + H+ + UDP in the cytosol. glucosyltransferase II (LPS core synthesis) (EC 2.4.1.-), no gene assigned. MetaNetX MNXR69158.
- glucosyl-galactosyl-glucosyl-inner core oligosaccharide lipid A + UDPglucose → glucosyl-glucosyl-galactosyl-glucosyl-inner core oligosaccharide lipid A + H+ + UDP in the cytosol. glucosyltransferase III (LPS core synthesis) (EC 2.4.1.-), no gene assigned. MetaNetX MNXR69159.
- ADP-L-glycero-D-manno-heptose + glucosyl-glucosyl-galactosyl-glucosyl-inner core oligosaccharide lipid A → ADP + core oligosaccharide lipid A + H+ in the cytosol. heptosyltransferase IV (LPS core synthesis) (EC 2.4.1.56), no gene assigned. MetaNetX MNXR83109.
- CMP-3-deoxy-D-manno-octulosonate + 2,3,23-Tetrakis(beta-hydroxymyristoyl)-D-glucosaminyl-1,6-beta-D-glucosamine 1,4-bisphosphate → CMP + H+ + KDO-lipid IV(A) in the cytosol. 3-deoxy-D-manno-octulosonic acid transferase (EC 2.4.99.12), encoded by HMPREF1017_RS00460. MetaNetX MNXR3619.
- Sedoheptulose 7-phosphate ⇌ D-Glycero-D-manno-heptose 7-phosphate in the cytosol. sedoheptulose 7-phosphate isomerase (reversible) (EC 5.3.1.-), no gene assigned. MetaNetX MNXR19002.
- ATP + D-Glycero-D-manno-heptose 7-phosphate → ADP + D-Glycero-D-manno-heptose 1,7-bisphosphate + H+ in the cytosol. D-glycero-D-manno-heptose 7-phosphate kinase (EC 2.7.1.167, 2.7.7.70), no gene assigned. MetaNetX MNXR58824.
- D-Glycero-D-manno-heptose 1,7-bisphosphate + H2O → D-Glycero-D-manno-heptose 1-phosphate + phosphate in the cytosol. D-glycero-D-manno-heptose 1,7-bisphosphate phosphatase (EC 3.1.3.82, 3.1.3.83), encoded by HMPREF1017_RS19770. MetaNetX MNXR2786.
- ATP + D-Glycero-D-manno-heptose 1-phosphate + H+ → ADP-D-glycero-D-manno-heptose + Diphosphate in the cytosol. D-glycero-D-manno-hepose 1-phosphate adenyltransferase (EC 2.7.1.167, 2.7.7.70), no gene assigned. MetaNetX MNXR74523.
- ADP-D-glycero-D-manno-heptose → ADP-L-glycero-D-manno-heptose in the cytosol. ADP-D-glycero-D-manno-heptose epimerase (EC 5.1.3.20), no gene assigned. MetaNetX MNXR74422.
- dTDP-4-dehydro-6-deoxy-L-mannose(2-) + H+ + NADPH ⇌ dTDP-L-rhamnose + NADP+ in the cytosol. dTDP-4-dehydrorhamnose reductase, reversible (EC 1.1.1.133), encoded by (HMPREF1017_RS14165 or HMPREF1017_RS18315 or HMPREF1017_RS19610) or (HMPREF1017_RS18315 or HMPREF1017_RS14165 or HMPREF1017_RS19610). MetaNetX MNXR69950.
- H2O + UDP-3-O-(3-hydroxytetradecanoyl)-N-acetylglucosamine → Acetate + UDP-3-O-(3-hydroxytetradecanoyl)-D-glucosamine in the cytosol. UDP-3-O-acetylglucosamine deacetylase (EC 3.5.1.108), encoded by WP_004304529.1. MetaNetX MNXR56025.
- (R)-3-Hydroxytetradecanoyl-[acyl-carrier protein] + UDP-3-O-(3-hydroxytetradecanoyl)-D-glucosamine → acyl carrier protein + H+ + UDP-2,3-bis(3-hydroxytetradecanoyl)glucosamine in the cytosol. UDP-3-O-(3-hydroxymyristoyl)glucosamine acyltransferase (EC 2.3.1.191), encoded by HMPREF1017_RS13770. MetaNetX MNXR38093.
- 2,3-Bis(3-hydroxytetradecanoyl)-beta-D-glucosaminyl 1-phosphate + UDP-2,3-bis(3-hydroxytetradecanoyl)glucosamine → H+ + Lipid A Disaccharide + UDP in the cytosol. Lipid A disaccaride synthase (EC 2.4.1.182), encoded by WP_004305392.1 or HMPREF1017_RS09980. MetaNetX MNXR55674.
- ATP + Lipid A Disaccharide → ADP + H+ + 2,3,23-Tetrakis(beta-hydroxymyristoyl)-D-glucosaminyl-1,6-beta-D-glucosamine 1,4-bisphosphate in the cytosol. Tetraacyldisaccharide 4kinase (EC 2.7.1.130), encoded by WP_004307026.1 or HMPREF1017_RS03200. MetaNetX MNXR5010.
- H2O + UDP-2,3-bis(3-hydroxytetradecanoyl)glucosamine → 2 H+ + 2,3-Bis(3-hydroxytetradecanoyl)-beta-D-glucosaminyl 1-phosphate + UMP in the cytosol. UDP-sugar hydrolase (EC 3.6.1.45), encoded by HMPREF1017_RS11445. MetaNetX MNXR5314.